# Glutathione metabolism - Listeria monocytogenes WSLC1001 (serotype 1/2a)
KEGG pathway lmow00480
Organism: Listeria monocytogenes WSLC1001 (serotype 1/2a) (Prokaryotes > Bacteria > Bacilli > Listeria)
Genes are placed on KEGG's reference pathway by orthology. The organism may not use every step.
Class: Metabolism > Metabolism of other amino acids

Glutathione biosynthesis, glutamate => glutathione (module M00118, partly present):
Step 1: L-Glutamate => gamma-L-Glutamyl-L-cysteine. ATP + L-Glutamate + L-Cysteine <=> ADP + Orthophosphate + gamma-L-Glutamyl-L-cysteine (R00894, EC 6.3.2.2). Catalysed by glutamate---cysteine ligase: AX10_08035.
Step 2: gamma-L-Glutamyl-L-cysteine => Glutathione. ATP + gamma-L-Glutamyl-L-cysteine + Glycine <=> ADP + Orthophosphate + Glutathione (R00497, EC 6.3.2.3). Catalysed by glutamate---cysteine ligase / glutathione synthase: AX10_08035.

Further reactions:
  NADPH + Glutathione disulfide => NADP+ + Glutathione. 2 Glutathione + NADP+ <=> Glutathione disulfide + NADPH + H+ (R00115, EC 1.8.1.7). Catalysed by glutathione reductase (NADPH): AX10_13095, AX10_01245.
  Glutathione => Glutathione disulfide. Hydrogen peroxide + 2 Glutathione <=> Glutathione disulfide + 2 H2O (R00274, EC 1.11.1.9). Catalysed by glutathione peroxidase: AX10_13485.
  NADP+ => NADPH. Isocitrate + NADP+ <=> 2-Oxoglutarate + CO2 + NADPH + H+ (R00267, EC 1.1.1.42). Catalysed by isocitrate dehydrogenase: AX10_01915.
  NADP+ => NADPH. 6-Phospho-D-gluconate + NADP+ <=> D-Ribulose 5-phosphate + CO2 + NADPH + H+ (R01528, EC 1.1.1.44). Catalysed by 6-phosphogluconate dehydrogenase: AX10_00960.
  NADP+ => NADPH. beta-D-Glucose 6-phosphate + NADP+ <=> D-Glucono-1,5-lactone 6-phosphate + NADPH + H+ (R02736, EC 1.1.1.363, 1.1.1.49). Catalysed by glucose-6-phosphate 1-dehydrogenase: AX10_04130.
